C_acetobutylicum (DriesClose/Validation-PaRMMoSaHN): sucrose biosynthesis III
Organism: an organism or community that the file does not name
4 reactions and 1 gene.

1. D-glucose-6-phosphate aldose-ketose-isomerase (rxn00558_c0), EC 5.3.1.9
   D-glucose-6-phosphate ⇌ D-fructose-6-phosphate  (cytosol)
   Genes: BCPNCO_13750

2. beta-D-Glucose 6-phosphate ketol-isomerase (rxn02380_c0), EC 5.3.1.9
   beta-D-Glucose 6-phosphate ⇌ D-fructose-6-phosphate  (cytosol)
   Genes: BCPNCO_13750

3. alpha-D-Glucose 6-phosphate ketol-isomerase (rxn01977_c0), EC 5.3.1.9
   D-glucose-6-phosphate ⇌ beta-D-Glucose 6-phosphate  (cytosol)
   Genes: BCPNCO_13750

4. alpha-D-Glucose 6-phosphate ketol-isomerase (rxn15364_c0), EC 5.3.1.9
   6-O-phosphonato-alpha-D-glucopyranose ⇌ 6-O-phosphonato-beta-D-fructofuranose  (cytosol)
   Genes: BCPNCO_13750